Valine, leucine, and isoleucine metabolism in Staphylococcus aureus M1083
Subsystem of AGORA2 Staphylococcus aureus M1083, a genome-scale metabolic model of Staphylococcus aureus M1083, version 2.01. It holds 33 reactions and 26 genes.

1. (S)-2-methylbutanoyl-CoA:enzyme N6-(dihydrolipoyl)lysine S-(2-methylbutanoyl)transferase (2MEBCOADH), EC 2.3.1.168
   2-methylbutanoyl-CoA(4-) + dihydrolipoamide <=> S-(2-Methylbutanoyl)-dihydrolipoamide + CoA  (cytosol)
   Genes: WW3_RS10840

2. 3-methylbutanoyl-CoA:enzyme N6-(dihydrolipoyl)lysine (3MEBCOADH), EC 2.3.1.168
   dihydrolipoamide + Isovaleryl-CoA <=> S-(2-Methylbutanoyl)-dihydrolipoamide + CoA  (cytosol)
   Genes: WW3_RS10840

3. LPAMMBT2, EC 1.2.4.4
   2-Methyl-1-hydroxybutyl-TPP + lipoamide <=> S-(2-Methylbutanoyl)-dihydrolipoamide + Thiamine diphosphate  (cytosol)
   Genes: WW3_RS10845 and WW3_RS10850

4. Branched-chain alpha-keto acid dehydrogenase, E1 component, beta subunit (EC 1.2.4.4) (3MOBDC2)
   3-methyl-2-oxobutanoate + H+ + Thiamine diphosphate => 2-Methyl-1-hydroxypropyl-TPP + CO2  (cytosol)
   Genes: WW3_RS10850 and WW3_RS10845

5. LPAMMPT, EC 1.2.4.4
   2-Methyl-1-hydroxypropyl-TPP + lipoamide <=> S-(2-Methylpropanoyl)-dihydrolipoamide + Thiamine diphosphate  (cytosol)
   Genes: WW3_RS10845 and WW3_RS10850

6. 2-methylpropanoyl-coa[c]:enzyme N6-(dihydrolipoyl)lysine (DHLCOALT), EC 2.3.1.168
   dihydrolipoamide + isobutyryl-CoA(4-) <=> S-(2-Methylpropanoyl)-dihydrolipoamide + CoA  (cytosol)
   Genes: WW3_RS10840

7. 3 methyl 2 oxopentanoate decarboxylase (3MOPDC2), EC 1.2.4.4
   3-methyl-2-oxopentanoate + H+ + Thiamine diphosphate => 2-Methyl-1-hydroxybutyl-TPP + CO2  (cytosol)
   Genes: WW3_RS10845 and WW3_RS10850

8. 4-methyl-2-oxopentanoate decarboxylase (4MOPDC2), EC 1.2.4.4
   4-methyl-2-oxopentanoate + H+ + Thiamine diphosphate => 3-Methyl-1-hydroxybutyl-TPP + CO2  (cytosol)
   Genes: WW3_RS10845 and WW3_RS10850

9. LPAMMBT, EC 1.2.4.4
   3-Methyl-1-hydroxybutyl-TPP + lipoamide <=> S-(3-Methylbutanoyl)-dihydrolipoamide + Thiamine diphosphate  (cytosol)
   Genes: WW3_RS10850 and WW3_RS10845

10. (S)-2-Aceto-2-hydroxybutanoate pyruvate-lyase (carboxylating) (ACHBPL), EC 2.2.1.6
   2-Oxobutanoate + Hydroxy ethyl Thiamin diphosphate <=> (S)-2-Aceto-2-hydroxybutanoate + Thiamine diphosphate  (cytosol)
   Genes: 1169264.3.1936_6.peg or 1169264.3.1937_7.peg

11. (S)-2-Aceto-2-hydroxybutanoate isomerase (2AHBUTI), EC 1.1.1.86, 5.4.99.3
   (S)-2-Aceto-2-hydroxybutanoate <=> (R)-3-Hydroxy-3-methyl-2-oxopentanoate  (cytosol)
   Genes: WW3_RS13750

12. (R)-2,3-Dihydroxy-3-methylpentanoate:NADP+ oxidoreductase (23DHMPO), EC 1.1.1.86
   (R)-2,3-Dihydroxy-3-methylpentanoate + NADP+ <=> (R)-3-Hydroxy-3-methyl-2-oxopentanoate + H+ + NADPH  (cytosol)
   Genes: WW3_RS13750

13. ketol-acid reductoisomerase (2-Acetolactate) (KARA2), EC 1.1.1.86
   (S)-2-Aceto-2-hydroxybutanoate + H+ + NADPH <=> (R)-2,3-Dihydroxy-3-methylpentanoate + NADP+  (cytosol)
   Genes: 1169264.3.1938.peg

14. Dihydroxy-acid dehydratase (2,3-dihydroxy-3-methylpentanoate) (DHAD2), EC 4.2.1.9
   (R)-2,3-Dihydroxy-3-methylpentanoate => 3-methyl-2-oxopentanoate + H2O  (cytosol)
   Genes: 1169264.3.1935.peg

15. Isoleucine Transaminase (ILETA), EC 2.6.1.42
   2-Oxoglutarate + L-isoleucine <=> 3-methyl-2-oxopentanoate + L-glutamate  (cytosol)
   Genes: 1169264.3.475_18.peg

16. Leucine Transaminase (LEUTA), EC 2.6.1.42, 2.6.1.6, 2.6.1.67
   2-Oxoglutarate + L-leucine <=> 4-methyl-2-oxopentanoate + L-glutamate  (cytosol)
   Genes: 1169264.3.475_18.peg

17. Valine Transaminase (VALTA), EC 2.6.1.42, 2.6.1.6
   2-Oxoglutarate + L-valine <=> 3-methyl-2-oxobutanoate + L-glutamate  (cytosol)
   Genes: 1169264.3.475_18.peg

18. 3-methyl-2-oxobutanoate synthase (3MOBS), EC 2.3.3.13, 4.1.3.12
   3-Carboxy-3-hydroxy-4-methylpentanoate + CoA + H+ <=> 3-methyl-2-oxobutanoate + Acetyl-CoA + H2O  (cytosol)
   Genes: 1169264.3.1939.peg

19. pyruvatethiamin diphosphate acetaldehydetransferase (ACLS_a), EC 2.2.1.6
   H+ + Pyruvate + Thiamine diphosphate => CO2 + Hydroxy ethyl Thiamin diphosphate  (cytosol)
   Genes: WW3_RS04675 or (WW3_RS13745 and WW3_RS13740) or WW3_RS14405 or (WW3_RS08615 and WW3_RS08610)

20. 2-Acetolactate pyruvate-lyase (carboxylating) (ACLS_b), EC 2.2.1.6
   (S)-2-Acetolactate + Thiamine diphosphate <=> Hydroxy ethyl Thiamin diphosphate + Pyruvate  (cytosol)
   Genes: 1169264.3.1936_6.peg or 1169264.3.1937_7.peg

21. Lipoamide synthase (LPAMS), EC 1.2.4.1
   S-Acetyldihydrolipoamide + Thiamine diphosphate => Hydroxy ethyl Thiamin diphosphate + lipoamide  (cytosol)
   Genes: WW3_RS08615 and WW3_RS08610

22. (S)-2-methylbutanoyl-CoA:oxygen 2,3-oxidoreductase (ACOAD20), EC 1.3.8.1
   2 2-methylbutanoyl-CoA(4-) + O2 => 2 2-methylcrotonoyl-CoA(4-) + 2 H2O  (cytosol)
   Genes: WW3_RS04610 or WW3_RS14770

23. dihydroxy-acid dehydratase (2,3-dihydroxy-3-methylbutanoate) (DHAD1), EC 4.2.1.9
   (R)-2,3-Dihydroxy-3-methylbutanoate => 3-methyl-2-oxobutanoate + H2O  (cytosol)
   Genes: 1169264.3.1935.peg

24. 3 hydroxyisobutyrate dehydrogenase (HIBD), EC 1.1.1.31
   3-hydroxy-2-methylpropanoate + NAD+ => 2-methyl-3-oxopropanoate + H+ + NADH  (cytosol)
   Genes: WW3_RS04885 or WW3_RS15075

25. (2R,3S)-3-methylmalate:NAD+ oxidoreductase (IPMD2)
   D-erythro-3-Methylmalate + NAD+ => 2-Oxobutanoate + CO2 + NADH  (cytosol)
   Genes: 1169264.3.1940.peg

26. 3-isopropylmalate dehydrogenase (EC 1.1.1.85) (IPMDr)
   3-Carboxy-2-hydroxy-4-methylpentanoate + NAD+ <=> 3-Carboxy-4-methyl-2-oxopentanoate + H+ + NADH  (cytosol)
   Genes: 1169264.3.1940.peg

27. 2-Oxo-4-methyl-3-carboxypentanoate decarboxylation (OMCDC), EC 1.1.1.85
   3-Carboxy-4-methyl-2-oxopentanoate + H+ => 4-methyl-2-oxopentanoate + CO2  (cytosol)

28. 3-isopropylmalate dehydratase (IPPMIa), EC 4.2.1.33
   3-Carboxy-2-hydroxy-4-methylpentanoate <=> 2-Isopropylmaleate + H2O  (cytosol)
   Genes: 1169264.3.1941_15.peg or 1169264.3.1942_16.peg

29. 2-isopropylmalate hydratase (IPPMIb), EC 4.2.1.33
   2-Isopropylmaleate + H2O <=> 3-Carboxy-3-hydroxy-4-methylpentanoate  (cytosol)
   Genes: 1169264.3.1941_15.peg or 1169264.3.1942_16.peg

30. ketol-acid reductoisomerase (2,3-dihydroxy-3-methylbutanoate) (KARA1), EC 1.1.1.86
   (R)-2,3-Dihydroxy-3-methylbutanoate + NADP+ <=> (S)-2-Acetolactate + H+ + NADPH  (cytosol)
   Genes: 1169264.3.1938.peg

31. (S)-2-Acetolactate isomerase (ALACI), EC 5.4.99.3, 1.1.1.86
   (S)-2-Acetolactate <=> 2-Oxo-3-hydroxyisovalerate  (cytosol)
   Genes: 1169264.3.1938.peg

32. ketol-acid reductoisomerase (2,3-dihydroxy-3-methylbutanoate) (KARA3), EC 1.1.1.86
   (R)-2,3-Dihydroxy-3-methylbutanoate + NADP+ <=> 2-Oxo-3-hydroxyisovalerate + H+ + NADPH  (cytosol)
   Genes: 1169264.3.1938.peg

33. 2-Methylacetyl-CoA thiolase (MACCOAT), EC 2.3.1.16
   2-methylacetoacetyl-CoA(4-) + CoA => Acetyl-CoA + Propanoyl-CoA  (cytosol)
   Genes: WW3_RS04880 or WW3_RS05480 or WW3_RS06530

Genes: WW3_RS13750, WW3_RS10840, WW3_RS10850, WW3_RS10845, 1169264.3.1939.peg, 1169264.3.1936_6.peg, 1169264.3.1937_7.peg, WW3_RS04675, WW3_RS13745, WW3_RS13740, WW3_RS14405, WW3_RS08615, WW3_RS08610, WW3_RS04610, WW3_RS14770, 1169264.3.1938.peg, 1169264.3.1935.peg, WW3_RS04885, WW3_RS15075, 1169264.3.475_18.peg, 1169264.3.1940.peg, 1169264.3.1941_15.peg, 1169264.3.1942_16.peg, WW3_RS04880, WW3_RS05480, WW3_RS06530